One subsystem of Lactobacillus curvatus strain RI-198 (Tjmoutinho/Lactobacillus), a genome-scale metabolic model of Latilactobacillus curvatus: 3 reactions.
The model file names no subsystems; reactions are grouped by the subsystem or pathway that their identifiers have in BiGG, VMH, KEGG or MetaCyc, so a group may be only a fragment of its pathway.

1. rxn03012, EC 3.5.99.-
   L-2-Amino-6-oxopimelate -> H2O + H+ + tetrahydrodipicolinate  (cytosol)

2. UDP-N-acetylmuramoyl-L-alanyl-D-glutamate:(L)-meso-2,6-diaminoheptanedioate gamma-ligase (ADP-forming), EC 6.3.2.13
   ATP + meso-2,6-Diaminopimelate + UDP-N-acetylmuramoyl-L-alanyl-D-glutamate -> ADP + Phosphate + H+ + UDP-N-acetylmuramoyl-L-alanyl-D-gamma-glutamyl-meso-2-6-diaminopimelate  (cytosol)

3. UDP-N-acetylmuramoyl-L-alanyl-D-glutamyl-meso-2,6-diaminoheptanedioate:D-alanyl-D-alanine ligase(ADP-forming), EC 6.3.2.10, 6.3.2.15
   ATP + Ala-Ala + UDP-N-acetylmuramoyl-L-alanyl-D-gamma-glutamyl-meso-2-6-diaminopimelate -> ADP + Phosphate + H+ + UDP-N-acetylmuramoyl-L-alanyl-D-glutamyl-6-carboxy-L-lysyl-D-alanyl- D-alanine  (cytosol)

Subsystem: Lysine biosynthesis